# Cardiolipin Biosynthesis CL(10:0/14:1(9Z)/14:1(9Z)/22:0) (SMP0003727, PW004525)

Organism: Saccharomyces cerevisiae
Category: Metabolite Pathway / Metabolic

## Summary
The biosynthesis of cardiolipin (CL) begins in the endoplasmic reticulum. Glycerone phosphate interacts with an NADPH resulting in the release of NADP and glycerol 3-phosphate. Glycerol 3-phosphate reacts with glycerol-3-phosphate O-acyltransferase resulting in the release of 1-acyl-sn-glycerol 3-phosphate (lysophosphatidic acid or LysoPA). The resulting compound reacts with an acyl-CoA via lysophosphatidate acyltransferase, resulting in the release of a phosphatidic acid (PA or 1,2-diacyl-sn-glycerol 3-phosphate). Phosphatidic acid is transported to the mitochondrial outer membrane. Once in, it gets transported into the mitochondrial inner membrane. The phosphatidic acid reacts with cytidine triphosphate through a phosphatidate cytidyltransferase resulting in the release of a CDP-diacylglycerol (CDP-DG). The resulting compound reacts with a glycerol 3-phosphate through a CDP-diacylglycerol-glycerol-3-phosphate 3-phosphatidyltransferase resulting in the release of cytidine monophosphate and phosphatidylglycerophosphate (PGP). PGP reacts with phosphatidylglycerophosphatase GEP4 resulting in the release of phosphatidylglycerol (PG). PG reacts with a CDP-DG through a cardiolipin synthase resulting in the release of CL and cytidine monophosphate. Cardiolipin remodelling begins with the removal of an acyl chain to form 1-monolysocardiolipin (1-MLCL) via the lipase Cld1p. This is followed by the enzyme Taz1p transferring an acyl chain from a phospholipid (e.g. phosphatidylcholine) to reform cardiolipin.

## Proteins
Glycerol-3-phosphate O-acyltransferase 2 (GPT2, P36148); Glycerol-3-phosphate O-acyltransferase 1 (SCT1, P32784); acyl-CoA:lyso-phospholipid acyltransferase (ALE1, Q08548); Probable 1-acyl-sn-glycerol-3-phosphate acyltransferase (SLC1, P33333); Lipase 4 (TGL4, P36165); Lysophosphatidic acid:oleoyl-CoA acyltransferase 1 (LOA1, Q06508); Lipase 5 (TGL5, Q12043); CDP-diacylglycerol--glycerol-3-phosphate 3-phosphatidyltransferase (PGS1, P25578); Phosphatidate cytidylyltransferase, mitochondrial (TAM41, P53230); Phosphatidylglycerophosphatase GEP4, mitochondrial (GEP4, P38812); Protein UPS1, mitochondrial (UPS1, Q05776); Mitochondrial distribution and morphology protein 34 (MDM34, P53083); Phosphatidate cytidylyltransferase (CDS1, P38221); Mitochondrial distribution and morphology protein 35 (MDM35, O60200); Maintenance of mitochondrial morphology protein 1 (MMM1, P41800); Mitochondrial distribution and morphology protein 10 (MDM10, P18409); Mitochondrial distribution and morphology protein 12 (MDM12, Q92328); Cardiolipin synthase (CMP-forming) (CRD1, Q07560); lipase Cldp1 (CENPK1137D_3078, N1P9W4); transacylase Taz1p (CENPK1137D_1833, N1NWI7)

## Metabolites
(2E)-Hexadecenoyl-CoA; 1-MLCL(0:0/16:0/16:0/16:0); 1-palmitoylglycerol 3-phosphate; 2-MLCL(16:0/16:0/16:0/0:0); CDP-DG(10:0/14:1(9Z)); CDP-DG(14:1(9Z)/22:0); CL(10:0/14:1(9Z)/14:1(9Z)/22:0); Coenzyme A; Cytidine monophosphate; Cytidine triphosphate; Glycerol 3-phosphate; Glycerone phosphate; Hydrogen Ion; NADP; NADPH; PA(10:0/14:1(9Z)); PG(16:0/16:0); PGP(16:0/16:0); Palmityl-CoA; Phosphate; Pyrophosphate; Water

## Reactions and transport
1. Hydrogen Ion + Glycerone phosphate + NADPH => NADP + Glycerol 3-phosphate
2. (2E)-Hexadecenoyl-CoA + Glycerol 3-phosphate => Coenzyme A + 1-palmitoylglycerol 3-phosphate; catalysed by Glycerol-3-phosphate O-acyltransferase (GPT2, SCT1)
3. Palmityl-CoA + 1-palmitoylglycerol 3-phosphate => Coenzyme A + PA(10:0/14:1(9Z)); catalysed by oleoyl-CoA: lysophosphatidate acyltransferase (LOA1, ALE1, TGL4, SLC1, TGL5)
4. Transport: PA(10:0/14:1(9Z)) [Endoplasmic Reticulum] => PA(10:0/14:1(9Z)) [Mitochondrial Outer Membrane]; transporter: ERMES COMPLEX (MMM1, MDM12, MDM10, MDM34)
5. Transport: PA(10:0/14:1(9Z)) [Mitochondrial Outer Membrane] => PA(10:0/14:1(9Z)) [Inner Membrane]; transporter: Ups1/Mdm35p heterodimer (UPS1, MDM35)
6. Cytidine triphosphate + PA(10:0/14:1(9Z)) + Hydrogen Ion => CDP-DG(10:0/14:1(9Z)) + Pyrophosphate; catalysed by Phosphatidate cytidylyltransferase (CDS1, TAM41); EC 2.7.7.41
7. CDP-DG(10:0/14:1(9Z)) + Glycerol 3-phosphate => Cytidine monophosphate + PGP(16:0/16:0) + Hydrogen Ion; catalysed by CDP-diacylglycerol--glycerol-3-phosphate 3-phosphatidyltransferase (PGS1); EC 2.7.8.5
8. Water + PGP(16:0/16:0) => PG(16:0/16:0) + Phosphate; catalysed by Phosphatidylglycerophosphatase GEP4, mitochondrial (GEP4); EC 3.1.3.27
9. PG(16:0/16:0) + CDP-DG(14:1(9Z)/22:0) => Cytidine monophosphate + Hydrogen Ion + CL(10:0/14:1(9Z)/14:1(9Z)/22:0); catalysed by Cardiolipin synthase (CMP-forming) (CRD1); EC 2.7.8.41
10. CL(10:0/14:1(9Z)/14:1(9Z)/22:0) => CL(10:0/14:1(9Z)/14:1(9Z)/22:0) (the change is not specified)
11. CL(10:0/14:1(9Z)/14:1(9Z)/22:0) => 1-MLCL(0:0/16:0/16:0/16:0); catalysed by lipase Cldp1 (CENPK1137D_3078)
12. 1-MLCL(0:0/16:0/16:0/16:0) => 2-MLCL(16:0/16:0/16:0/0:0)
13. 2-MLCL(16:0/16:0/16:0/0:0) => 2-MLCL(16:0/16:0/16:0/0:0) (the change is not specified)
14. 2-MLCL(16:0/16:0/16:0/0:0) => CL(10:0/14:1(9Z)/14:1(9Z)/22:0); catalysed by transacylase Taz1p (CENPK1137D_1833)

## References
PMID 8196651, PMID 7961476, PMID 15210723, PMID 7476212, PMID 8789261, PMID 9169874, PMID 11544256, PMID 8196765, PMID 24374639, PMID 7608137, PMID 1332308, PMID 8972579, PMID 8203164